One subsystem of AGORA2 Clostridium botulinum Bf, a genome-scale metabolic model of Clostridium botulinum Bf, version 2.01: 6 reactions and 5 genes.

reaction | equation | compartment | EC | gene rule | PMID
Acetylornithine deacetylase, reversible | N(2)-acetyl-L-ornithine + H2O ⇌ Acetate + Ornithine | cytosol | 3.5.1.14, 3.5.1.16 | g.1519.peg.2812 | -
L Citrulline N5 carbamoyldihydrolase | L-citrulline + H2O + 2 H+ ⇌ CO2 + Ammonium + Ornithine | cytosol | - | g.1519.peg.1933 | -
ornithine carbamoyltransferase | Carbamoyl phosphate + Ornithine ⇌ L-citrulline + H+ + phosphate | cytosol | 2.1.3.3 | g.1519.peg.2990 or g.1519.peg.305 | -
Ornithine Decarboxylase | H+ + Ornithine → CO2 + Putrescine | cytosol | 4.1.1.17 | g.1519.peg.3061 | -
Spermidine Synthase | S-Adenosylmethioninamine + Putrescine → 5-Methylthioadenosine + H+ + Spermidine | cytosol | 2.5.1.16 | - | -
L-Glutamate 5-Semialdehyde Dehydratase (Spontaneous) | L-Glutamate 5-semialdehyde → 1-Pyrroline-5-carboxylate + H2O + H+ | cytosol | - | - | -

Subsystem: Urea cycle